One subsystem of AGORA2 Enterococcus faecalis TX0031, a genome-scale metabolic model of Enterococcus faecalis TX0031, version 2.01: 3 reactions and 7 genes.

reaction | equation | compartment | EC | gene rule | PMID
Biotin-amide amidohydrolase | Biotin amide + Water <-> Biotin + Ammonium | cytosol | - | HMPREF9502_RS11950 or HMPREF9502_RS16225 | -
biotin-carboxyl-carrier-protein:carbon-dioxide ligase (ADP-forming) | Holocarboxylase (biotin covalent bound to Lys residue of apoC) + ATP + Bicarbonate -> ADP + Carboxybiotin-carboxyl-carrier protein + proton + hydrogenphosphate | cytosol | - | (HMPREF9502_RS12365 and unknown gene and HMPREF9502_RS04900 and HMPREF9502_RS04890) or (WP_002382795.1 or WP_002371924.1) | -
Biotinidase (Biotin) | Biocytin + Water -> Biotin + L-lysine | cytosol | 3.5.1.12 | HMPREF9502_RS11950 or HMPREF9502_RS16225 | -

Subsystem: Biotin metabolism